A KEGG organism pathway
Organism: Rhizobium binae (Prokaryotes > Bacteria > Alphaproteobacteria > Rhizobium)
The steps and any description are KEGG's general ones. This genome's genes are matched to them by orthology.

[Reaction sequence 1]
Step 1: ADP => dADP. dADP + Thioredoxin disulfide + H2O <=> Thioredoxin + ADP (R02017, EC 1.17.4.1). Catalysed by ribonucleoside-diphosphate reductase alpha chain: J2J99_09065, nrdE (J2J99_19695); ribonucleoside-diphosphate reductase beta chain: nrdF (J2J99_19690).
Step 2: dADP <=> dATP. ATP + dADP <=> ADP + dATP (R01137, EC 2.7.4.6). Catalysed by nucleoside-diphosphate kinase: ndk (J2J99_07565).
Step 3: New starting compound: GDP => dGDP. dGDP + Thioredoxin disulfide + H2O <=> GDP + Thioredoxin (R02019, EC 1.17.4.1). Catalysed by ribonucleoside-diphosphate reductase alpha chain: J2J99_09065, nrdE; ribonucleoside-diphosphate reductase beta chain: nrdF.
Step 4: dGDP <=> dGTP. ATP + dGDP <=> ADP + dGTP (R01857, EC 2.7.4.6). Catalysed by nucleoside-diphosphate kinase: ndk.
Step 5: New starting compound: CDP => dCDP. dCDP + Thioredoxin disulfide + H2O <=> Thioredoxin + CDP (R02024, EC 1.17.4.1). Catalysed by ribonucleoside-diphosphate reductase alpha chain: J2J99_09065, nrdE; ribonucleoside-diphosphate reductase beta chain: nrdF.
Step 6: dCDP <=> dCTP. ATP + dCDP <=> ADP + dCTP (R02326, EC 2.7.4.6). Catalysed by nucleoside-diphosphate kinase: ndk.
Step 7: New starting compound: UDP <=> dUDP. dUDP + Thioredoxin disulfide + H2O <=> Thioredoxin + UDP (R02018, EC 1.17.4.1). Catalysed by ribonucleoside-diphosphate reductase alpha chain: J2J99_09065, nrdE; ribonucleoside-diphosphate reductase beta chain: nrdF.
Step 8: dUDP <=> dUTP. ATP + dUDP <=> ADP + dUTP (R02331, EC 2.7.4.6). Catalysed by nucleoside-diphosphate kinase: ndk.

[Reaction sequence 2]
Step 1: UDP <=> dUDP. Reaction R02018 (J2J99_09065, nrdE, nrdF), as in step 7 of reaction sequence 1.
Step 2: dUDP <=> dUTP. Reaction R02331 (ndk), as in step 8 of reaction sequence 1.
Step 3: dUTP => dUMP. dUTP + H2O <=> dUMP + Diphosphate (R02100, EC 3.6.1.23). Catalysed by dUTP diphosphatase: dut (J2J99_01855).
Step 4: dUMP => dTMP. dUMP + 5,10-Methylenetetrahydrofolate <=> Dihydrofolate + dTMP (R02101, EC 2.1.1.45). Catalysed by thymidylate synthase: J2J99_14735.
Step 5: dTMP => dTDP. ATP + dTMP <=> ADP + dTDP (R02094, EC 2.7.4.9). Catalysed by dTMP kinase: J2J99_11295.
Step 6: dTDP <=> dTTP. ATP + dTDP <=> ADP + dTTP (R02093, EC 2.7.4.6). Catalysed by nucleoside-diphosphate kinase: ndk.

[Reaction sequence 3]
Step 1: IMP => Xanthosine 5'-phosphate. IMP + NAD+ + H2O <=> Xanthosine 5'-phosphate + NADH + H+ (R01130, EC 1.1.1.205). Catalysed by IMP dehydrogenase: guaB (J2J99_04190).
Step 2: Xanthosine 5'-phosphate => GMP. ATP + Xanthosine 5'-phosphate + Ammonia <=> AMP + Diphosphate + GMP (R01230, EC 6.3.5.2). Catalysed by GMP synthase (glutamine-hydrolysing): guaA (J2J99_01690), J2J99_20800. Alternatively: ATP + Xanthosine 5'-phosphate + L-Glutamine + H2O <=> AMP + Diphosphate + GMP + L-Glutamate (R01231, EC 6.3.5.2). Catalysed by GMP synthase (glutamine-hydrolysing): guaA, J2J99_20800.
Step 3: GMP <=> GDP. ATP + GMP <=> ADP + GDP (R00332, EC 2.7.4.8). Catalysed by guanylate kinase: gmk (J2J99_07475).
Step 4: GDP <=> GTP. ATP + GDP <=> ADP + GTP (R00330, EC 2.7.4.6). Catalysed by nucleoside-diphosphate kinase: ndk.

[Reaction sequence 4]
Step 1: UMP <=> UDP. ATP + UMP <=> ADP + UDP (R00158, EC 2.7.4.22). Catalysed by uridylate kinase: J2J99_10025.
Step 2: UDP <=> UTP. ATP + UDP <=> ADP + UTP (R00156, EC 2.7.4.6). Catalysed by nucleoside-diphosphate kinase: ndk.
Step 3: UTP => CTP. ATP + UTP + Ammonia <=> ADP + Orthophosphate + CTP (R00571, EC 6.3.4.2). Catalysed by CTP synthase: J2J99_11420. Alternatively: ATP + UTP + L-Glutamine + H2O <=> ADP + Orthophosphate + CTP + L-Glutamate (R00573, EC 6.3.4.2). Catalysed by CTP synthase: J2J99_11420.
Step 4: CTP <=> CDP. ATP + CDP <=> ADP + CTP (R00570, EC 2.7.4.6). Catalysed by nucleoside-diphosphate kinase: ndk.

[Reaction sequence 5 (genes listed for only part of it)]
Step 1: AMP => IMP. Reaction R00181. No gene is listed for this step.
Step 2: IMP => Inosine. IMP + H2O <=> Inosine + Orthophosphate (R01126, EC 3.1.3.5). Catalysed by 5'/3'-nucleotidase: surE (J2J99_09485); 5'-nucleotidase / UDP-sugar diphosphatase: J2J99_18850.
Step 3: From the substrate of step 1: AMP => Adenosine. AMP + H2O <=> Adenosine + Orthophosphate (R00183, EC 3.1.3.5). Catalysed by 5'/3'-nucleotidase: surE; 5'-nucleotidase / UDP-sugar diphosphatase: J2J99_18850.
Step 4: Adenosine => Inosine. Adenosine + H2O <=> Inosine + Ammonia (R01560, EC 3.5.4.4). Catalysed by adenosine deaminase: J2J99_01205; purine-nucleoside/S-methyl-5'-thioadenosine phosphorylase / adenosine deaminase: pgeF (J2J99_15840).
Step 5: Inosine <=> Hypoxanthine. Inosine + Orthophosphate <=> Hypoxanthine + alpha-D-Ribose 1-phosphate (R01863, EC 2.4.2.1). Catalysed by purine-nucleoside phosphorylase: J2J99_01180; purine-nucleoside/S-methyl-5'-thioadenosine phosphorylase / adenosine deaminase: pgeF.
Step 6: Hypoxanthine => Xanthine. Hypoxanthine + NAD+ + H2O <=> Xanthine + NADH + H+ (R01768, EC 1.17.1.4). Catalysed by xanthine dehydrogenase small subunit: xdhA (J2J99_16355); xanthine dehydrogenase large subunit: xdhB (J2J99_16360).
Step 7: Xanthine => Urate. Xanthine + NAD+ + H2O <=> Urate + NADH + H+ (R02103, EC 1.17.1.4). Catalysed by xanthine dehydrogenase small subunit: xdhA; xanthine dehydrogenase large subunit: xdhB.

[Reaction sequence 6]
Step 1: IMP => N6-(1,2-Dicarboxyethyl)-AMP. GTP + IMP + L-Aspartate <=> GDP + Orthophosphate + N6-(1,2-Dicarboxyethyl)-AMP (R01135, EC 6.3.4.4). Catalysed by adenylosuccinate synthase: J2J99_17475.
Step 2: N6-(1,2-Dicarboxyethyl)-AMP => AMP. N6-(1,2-Dicarboxyethyl)-AMP <=> Fumarate + AMP (R01083, EC 4.3.2.2). Catalysed by adenylosuccinate lyase: J2J99_11920.
Step 3: AMP <=> ADP. ATP + AMP <=> 2 ADP (R00127, EC 2.7.4.3). Catalysed by adenylate kinase: J2J99_08685.
Step 4: ADP <=> ATP. ATP + NDP <=> ADP + Nucleoside triphosphate (R00331, EC 2.7.4.6). Catalysed by nucleoside-diphosphate kinase: ndk.

[Reaction sequence 7]
Step 1: GMP => Guanosine. GMP + H2O <=> Guanosine + Orthophosphate (R01227, EC 3.1.3.5). Catalysed by 5'/3'-nucleotidase: surE; 5'-nucleotidase / UDP-sugar diphosphatase: J2J99_18850.
Step 2: Guanosine <=> Guanine. Guanosine + Orthophosphate <=> Guanine + alpha-D-Ribose 1-phosphate (R02147, EC 2.4.2.1). Catalysed by purine-nucleoside phosphorylase: J2J99_01180; purine-nucleoside/S-methyl-5'-thioadenosine phosphorylase / adenosine deaminase: pgeF.
Step 3: Guanine => Xanthine. Guanine + H2O <=> Xanthine + Ammonia (R01676, EC 3.5.4.3). Catalysed by guanine deaminase: guaD (J2J99_16395).
Step 4: Xanthine => Urate. Reaction R02103 (xdhA, xdhB), as in step 7 of reaction sequence 5.

[Further reactions]
AMP => Adenine. AMP + H2O <=> Adenine + D-Ribose 5-phosphate (R00182, EC 3.2.2.4). Catalysed by AMP nucleosidase: amn (J2J99_07025).
Adenine <=> AMP. AMP + Diphosphate <=> Adenine + 5-Phospho-alpha-D-ribose 1-diphosphate (R00190, EC 2.4.2.7). Catalysed by adenine phosphoribosyltransferase: J2J99_15925.
Adenine => Hypoxanthine. Adenine + H2O <=> Hypoxanthine + Ammonia (R01244, EC 3.5.4.2). Catalysed by adenine deaminase: ade (J2J99_16210), J2J99_17820.
Hypoxanthine => IMP. IMP + Diphosphate <=> Hypoxanthine + 5-Phospho-alpha-D-ribose 1-diphosphate (R01132, EC 2.4.2.8). Catalysed by hypoxanthine phosphoribosyltransferase: hpt (J2J99_20145).
dGTP => Deoxyguanosine. dGTP + H2O <=> Deoxyguanosine + Triphosphate (R01856, EC 3.1.5.1). Catalysed by dGTPase: J2J99_09435.
dGMP => Deoxyguanosine. dGMP + H2O <=> Deoxyguanosine + Orthophosphate (R01968, EC 3.1.3.5, 3.1.3.89). Catalysed by 5'/3'-nucleotidase: surE; 5'-nucleotidase: J2J99_07265; 5'-nucleotidase / UDP-sugar diphosphatase: J2J99_18850.
Deoxyguanosine <=> Guanine. Deoxyguanosine + Orthophosphate <=> Guanine + 2-Deoxy-D-ribose 1-phosphate (R01969, EC 2.4.2.1). Catalysed by purine-nucleoside phosphorylase: J2J99_01180.
Guanine => GMP. GMP + Diphosphate <=> Guanine + 5-Phospho-alpha-D-ribose 1-diphosphate (R01229, EC 2.4.2.22, 2.4.2.8). Catalysed by hypoxanthine phosphoribosyltransferase: hpt; xanthine phosphoribosyltransferase: gpt (J2J99_09070).
dGMP <=> dGDP. ATP + dGMP <=> ADP + dGDP (R02090, EC 2.7.4.8). Catalysed by guanylate kinase: gmk.
Cytosine => Uracil. Cytosine + H2O <=> Uracil + Ammonia (R00974, EC 3.5.4.1). Catalysed by cytosine/creatinine deaminase: J2J99_10770, J2J99_33615.
Uracil => UMP. UMP + Diphosphate <=> Uracil + 5-Phospho-alpha-D-ribose 1-diphosphate (R00966, EC 2.4.2.9). Catalysed by uracil phosphoribosyltransferase: upp (J2J99_01200).
UMP => Uridine. UMP + H2O <=> Uridine + Orthophosphate (R00963, EC 3.1.3.5). Catalysed by 5'/3'-nucleotidase: surE; 5'-nucleotidase / UDP-sugar diphosphatase: J2J99_18850.
CMP => Cytidine. CMP + H2O <=> Cytidine + Orthophosphate (R00511, EC 3.1.3.5). Catalysed by 5'/3'-nucleotidase: surE; 5'-nucleotidase / UDP-sugar diphosphatase: J2J99_18850.
CMP <=> CDP. ATP + CMP <=> ADP + CDP (R00512, EC 2.7.4.25). Catalysed by CMP/dCMP kinase: J2J99_00510.
Cytidine => Uridine. Cytidine + H2O <=> Uridine + Ammonia (R01878, EC 3.5.4.5). Catalysed by cytidine deaminase: J2J99_01175.
dUMP => dUDP. ATP + dUMP <=> ADP + dUDP (R02098, EC 2.7.4.9). Catalysed by dTMP kinase: J2J99_11295.
dUMP => Deoxyuridine. dUMP + H2O <=> Deoxyuridine + Orthophosphate (R02102, EC 3.1.3.5, 3.1.3.89). Catalysed by 5'/3'-nucleotidase: surE; 5'-nucleotidase: J2J99_07265; 5'-nucleotidase / UDP-sugar diphosphatase: J2J99_18850.
Deoxyuridine => dUMP. ATP + Deoxyuridine <=> ADP + dUMP (R02099, EC 2.7.1.21). Catalysed by thymidine kinase: J2J99_16165.
dCMP => Deoxycytidine. dCMP + H2O <=> Deoxycytidine + Orthophosphate (R01664, EC 3.1.3.5, 3.1.3.89). Catalysed by 5'/3'-nucleotidase: surE; 5'-nucleotidase: J2J99_07265; 5'-nucleotidase / UDP-sugar diphosphatase: J2J99_18850.
dCMP <=> dCDP. ATP + dCMP <=> ADP + dCDP (R01665, EC 2.7.4.25). Catalysed by CMP/dCMP kinase: J2J99_00510.
Deoxycytidine => Deoxyuridine. Deoxycytidine + H2O <=> Deoxyuridine + Ammonia (R02485, EC 3.5.4.5). Catalysed by cytidine deaminase: J2J99_01175.
dCTP => dUTP. dCTP + H2O <=> dUTP + Ammonia (R02325, EC 3.5.4.13). Catalysed by dCTP deaminase: J2J99_02760.
dTMP => Thymidine. dTMP + H2O <=> Thymidine + Orthophosphate (R01569, EC 3.1.3.5, 3.1.3.89). Catalysed by 5'/3'-nucleotidase: surE; 5'-nucleotidase: J2J99_07265; 5'-nucleotidase / UDP-sugar diphosphatase: J2J99_18850.
Thymidine => dTMP. ATP + Thymidine <=> ADP + dTMP (R01567, EC 2.7.1.21). Catalysed by thymidine kinase: J2J99_16165.
Thymidine <=> Thymine. Thymidine + Orthophosphate <=> Thymine + 2-Deoxy-D-ribose 1-phosphate (R01570, EC 2.4.2.4). Catalysed by thymidine phosphorylase: deoA (J2J99_01190).
dTTP => dTMP. dTTP + H2O <=> dTMP + Diphosphate (R11323, EC 3.6.1.9, 3.6.1.-). Catalysed by nucleoside triphosphate diphosphatase: mazG (J2J99_10295); nucleoside triphosphate pyrophosphatase: J2J99_00015, J2J99_03085.
Adenosine <=> Adenine. Adenosine + Orthophosphate <=> Adenine + alpha-D-Ribose 1-phosphate (R01561, EC 2.4.2.1). Catalysed by purine-nucleoside phosphorylase: J2J99_01180; purine-nucleoside/S-methyl-5'-thioadenosine phosphorylase / adenosine deaminase: pgeF.
Xanthine => Xanthosine 5'-phosphate. Xanthosine 5'-phosphate + Diphosphate <=> Xanthine + 5-Phospho-alpha-D-ribose 1-diphosphate (R02142, EC 2.4.2.22, 2.4.2.8). Catalysed by hypoxanthine phosphoribosyltransferase: hpt; xanthine phosphoribosyltransferase: gpt.
Xanthosine 5'-phosphate => Xanthosine. Xanthosine 5'-phosphate + H2O <=> Xanthosine + Orthophosphate (R02719, EC 3.1.3.5). Catalysed by 5'/3'-nucleotidase: surE; 5'-nucleotidase / UDP-sugar diphosphatase: J2J99_18850.
Xanthosine <=> Xanthine. Xanthosine + Orthophosphate <=> Xanthine + alpha-D-Ribose 1-phosphate (R02297, EC 2.4.2.1). Catalysed by purine-nucleoside phosphorylase: J2J99_01180.
ATP => AMP. ATP + H2O <=> AMP + Diphosphate (R00087, EC 3.6.1.9). Catalysed by nucleoside triphosphate diphosphatase: mazG.
GTP => GMP. GTP + H2O <=> GMP + Diphosphate (R00426, EC 3.6.1.9). Catalysed by nucleoside triphosphate diphosphatase: mazG.
UTP => UMP. UTP + H2O <=> UMP + Diphosphate (R00662, EC 3.6.1.9, 3.6.1.-). Catalysed by nucleoside triphosphate diphosphatase: mazG; nucleoside triphosphate pyrophosphatase: J2J99_00015, J2J99_03085.
CTP => CMP. CTP + H2O <=> CMP + Diphosphate (R00515, EC 3.6.1.9, 3.6.1.-). Catalysed by nucleoside triphosphate diphosphatase: mazG; nucleoside triphosphate pyrophosphatase: J2J99_00015, J2J99_03085.
XTP => Xanthosine 5'-phosphate. XTP + H2O <=> Xanthosine 5'-phosphate + Diphosphate (R02720, EC 3.6.1.66). Catalysed by XTP/dITP diphosphohydrolase: rdgB (J2J99_02005).
dIDP <=> dITP. ATP + dIDP <=> ADP + dITP (R03530, EC 2.7.4.6). Catalysed by nucleoside-diphosphate kinase: ndk.
dITP => 2'-Deoxyinosine 5'-phosphate. dITP + H2O <=> 2'-Deoxyinosine 5'-phosphate + Diphosphate (R03531, EC 3.6.1.66). Catalysed by XTP/dITP diphosphohydrolase: rdgB.
2'-Deoxyinosine 5'-phosphate => Deoxyinosine. 2'-Deoxyinosine 5'-phosphate + H2O <=> Deoxyinosine + Orthophosphate (R12958, EC 3.1.3.5, 3.1.3.89). Catalysed by 5'/3'-nucleotidase: surE; 5'-nucleotidase: J2J99_07265; 5'-nucleotidase / UDP-sugar diphosphatase: J2J99_18850.
Deoxyinosine <=> Hypoxanthine. Deoxyinosine + Orthophosphate <=> Hypoxanthine + 2-Deoxy-D-ribose 1-phosphate (R02748, EC 2.4.2.1). Catalysed by purine-nucleoside phosphorylase: J2J99_01180.
IDP <=> ITP. ATP + IDP <=> ADP + ITP (R00722, EC 2.7.4.6). Catalysed by nucleoside-diphosphate kinase: ndk.
dAMP <=> dADP. ATP + dAMP <=> ADP + dADP (R01547, EC 2.7.4.3). Catalysed by adenylate kinase: J2J99_08685.
dAMP => Deoxyadenosine. dAMP + H2O <=> Deoxyadenosine + Orthophosphate (R02088, EC 3.1.3.5, 3.1.3.89). Catalysed by 5'/3'-nucleotidase: surE; 5'-nucleotidase: J2J99_07265; 5'-nucleotidase / UDP-sugar diphosphatase: J2J99_18850.
Deoxyadenosine => Deoxyinosine. Deoxyadenosine + H2O <=> Deoxyinosine + Ammonia (R02556, EC 3.5.4.4). Catalysed by adenosine deaminase: J2J99_01205.
Deoxyadenosine <=> Adenine. Deoxyadenosine + Orthophosphate <=> Adenine + 2-Deoxy-D-ribose 1-phosphate (R02557, EC 2.4.2.1). Catalysed by purine-nucleoside phosphorylase: J2J99_01180.

Name of this pathway: Nucleotide metabolism - Rhizobium binae
KEGG pathway rbq01232
Class: Pathway map

[Modules complete in this genome]
Adenine ribonucleotide biosynthesis, IMP => ADP,ATP (M00049)
Guanine ribonucleotide biosynthesis, IMP => GDP,GTP (M00050)
Pyrimidine ribonucleotide biosynthesis, UMP => UDP/UTP,CDP/CTP (M00052)
Deoxyribonucleotide biosynthesis, ADP/GDP/CDP/UDP => dATP/dGTP/dCTP/dUTP (M00053)
Pyrimidine deoxyribonucleotide biosynthesis, UDP => dTTP (M00938)
Guanine ribonucleotide degradation, GMP => Urate (M00959)
Adenine ribonucleotide degradation, AMP => Urate (M00958)
